Microbial metabolism in diverse environments - Chryseobacterium carnipullorum (part 1 of 2)
KEGG pathway ccau01120
Organism: Chryseobacterium carnipullorum (Prokaryotes > Bacteria > Bacteroidota > Chryseobacterium)
Genes are placed on KEGG's reference pathway by orthology. The organism may not use every step.
Class: Pathway map

[Pentose phosphate pathway (Pentose phosphate cycle) (module M00004, complete in this genome)]
(1) beta-D-Glucose 6-phosphate <=> D-Glucono-1,5-lactone 6-phosphate. beta-D-Glucose 6-phosphate + NADP+ <=> D-Glucono-1,5-lactone 6-phosphate + NADPH + H+ (R02736, EC 1.1.1.363, 1.1.1.49). Catalysed by glucose-6-phosphate 1-dehydrogenase: zwf (EG346_17175), zwf (EG346_19850). Alternatively: beta-D-Glucose 6-phosphate + NAD+ <=> D-Glucono-1,5-lactone 6-phosphate + NADH + H+ (R10907, EC 1.1.1.363). Catalysed by glucose-6-phosphate 1-dehydrogenase: zwf.
(2) D-Glucono-1,5-lactone 6-phosphate <=> 6-Phospho-D-gluconate. D-Glucono-1,5-lactone 6-phosphate + H2O <=> 6-Phospho-D-gluconate (R02035, EC 3.1.1.31). Catalysed by 6-phosphogluconolactonase: pgl (EG346_17180); 6-phosphogluconolactonase: EG346_11570.
(3) 6-Phospho-D-gluconate <=> D-Ribulose 5-phosphate. 6-Phospho-D-gluconate + NADP+ <=> D-Ribulose 5-phosphate + CO2 + NADPH + H+ (R01528, EC 1.1.1.44). Catalysed by 6-phosphogluconate dehydrogenase: gndA (EG346_17170), gndA (EG346_19855). Alternatively: 6-Phospho-D-gluconate + NAD+ <=> D-Ribulose 5-phosphate + CO2 + NADH + H+ (R10221, EC 1.1.1.343). Catalysed by 6-phosphogluconate dehydrogenase: gndA.
(4) D-Ribulose 5-phosphate <=> D-Xylulose 5-phosphate (R01529, EC 5.1.3.1). Catalysed by ribulose-phosphate 3-epimerase: EG346_20960.
(5) From the product of step 3: D-Ribulose 5-phosphate <=> D-Ribose 5-phosphate. D-Ribose 5-phosphate <=> D-Ribulose 5-phosphate (R01056, EC 5.3.1.6). Catalysed by ribose 5-phosphate isomerase B: rpiB (EG346_06485), EG346_19865.
(6) D-Ribose 5-phosphate + D-Xylulose 5-phosphate <=> Sedoheptulose 7-phosphate + D-Glyceraldehyde 3-phosphate. Sedoheptulose 7-phosphate + D-Glyceraldehyde 3-phosphate <=> D-Ribose 5-phosphate + D-Xylulose 5-phosphate (R01641, EC 2.2.1.1). Catalysed by transketolase: EG346_01000, EG346_01005, tkt (EG346_19870).
(7) Sedoheptulose 7-phosphate + D-Glyceraldehyde 3-phosphate <=> D-Erythrose 4-phosphate + D-Fructose 6-phosphate (R08575, EC 2.2.1.2). Catalysed by transaldolase: fsa (EG346_17725).
(8) D-Erythrose 4-phosphate + D-Xylulose 5-phosphate <=> D-Fructose 6-phosphate + D-Glyceraldehyde 3-phosphate. D-Fructose 6-phosphate + D-Glyceraldehyde 3-phosphate <=> D-Erythrose 4-phosphate + D-Xylulose 5-phosphate (R01067, EC 2.2.1.1). Catalysed by transketolase: EG346_01000, EG346_01005, tkt.
(9) D-Fructose 6-phosphate <=> alpha-D-Glucose 6-phosphate. alpha-D-Glucose 6-phosphate <=> D-Fructose 6-phosphate (R13199, EC 5.3.1.9). Catalysed by glucose-6-phosphate isomerase: EG346_07745, EG346_19845.
(10) alpha-D-Glucose 6-phosphate <=> beta-D-Glucose 6-phosphate (R02739, EC 5.3.1.9). Catalysed by glucose-6-phosphate isomerase: EG346_07745, EG346_19845.

[Galacturonate degradation, bacteria, galacturonate => pyruvate + glyceraldehyde-3P (module M00631, complete in this genome)]
(1) D-Galacturonate <=> D-Tagaturonate (R01983, EC 5.3.1.12). Catalysed by glucuronate isomerase: EG346_14295.
(2) D-Tagaturonate <=> D-Altronate. D-Altronate + NAD+ <=> D-Tagaturonate + NADH + H+ (R02555, EC 1.1.1.58). Catalysed by tagaturonate reductase: EG346_14315.
(3) D-Altronate <=> 2-Dehydro-3-deoxy-D-gluconate. D-Altronate <=> 2-Dehydro-3-deoxy-D-gluconate + H2O (R01540, EC 4.2.1.7). Catalysed by altronate hydrolase: EG346_14320.
(4) 2-Dehydro-3-deoxy-D-gluconate <=> 2-Dehydro-3-deoxy-6-phospho-D-gluconate. ATP + 2-Dehydro-3-deoxy-D-gluconate <=> ADP + 2-Dehydro-3-deoxy-6-phospho-D-gluconate (R01541, EC 2.7.1.45). Catalysed by 2-dehydro-3-deoxygluconokinase: EG346_14300.
(5) 2-Dehydro-3-deoxy-6-phospho-D-gluconate <=> Pyruvate + D-Glyceraldehyde 3-phosphate. 2-Dehydro-3-deoxy-6-phospho-D-gluconate <=> D-Glyceraldehyde 3-phosphate + Pyruvate (R05605, EC 4.1.2.14). Catalysed by 2-dehydro-3-deoxyphosphogluconate aldolase / (4S)-4-hydroxy-2-oxoglutarate aldolase: EG346_14305.

[CAM (Crassulacean acid metabolism), dark (module M00168, complete in this genome)]
(1) Phosphoenolpyruvate + CO2 <=> Oxaloacetate. Orthophosphate + Oxaloacetate <=> H2O + Phosphoenolpyruvate + CO2 (R00345, EC 4.1.1.31). Catalysed by phosphoenolpyruvate carboxylase: EG346_22385.
(2) Oxaloacetate <=> (S)-Malate. (S)-Malate + NAD+ <=> Oxaloacetate + NADH + H+ (R00342, EC 1.1.1.37). Catalysed by malate dehydrogenase: EG346_12435.

[Reductive pentose phosphate cycle (Calvin cycle) (module M00165, partly present)]
(1) CO2 + D-Ribulose 1,5-bisphosphate <=> 3-Phospho-D-glycerate. Reaction R00024. No gene is listed for this step.
(2) 3-Phospho-D-glycerate <=> 3-Phospho-D-glyceroyl phosphate. ATP + 3-Phospho-D-glycerate <=> ADP + 3-Phospho-D-glyceroyl phosphate (R01512, EC 2.7.2.3). Catalysed by phosphoglycerate kinase: EG346_06480.
(3) 3-Phospho-D-glyceroyl phosphate <=> D-Glyceraldehyde 3-phosphate. D-Glyceraldehyde 3-phosphate + Orthophosphate + NAD+ <=> 3-Phospho-D-glyceroyl phosphate + NADH + H+ (R01061, EC 1.2.1.12, 1.2.1.59). Catalysed by glyceraldehyde 3-phosphate dehydrogenase (phosphorylating): gap (EG346_10425); glyceraldehyde-3-phosphate dehydrogenase (NAD(P)+) (phosphorylating): EG346_07265. Alternatively: D-Glyceraldehyde 3-phosphate + Orthophosphate + NADP+ <=> 3-Phospho-D-glyceroyl phosphate + NADPH + H+ (R01063, EC 1.2.1.59). Catalysed by glyceraldehyde-3-phosphate dehydrogenase (NAD(P)+) (phosphorylating): EG346_07265.
(4) D-Glyceraldehyde 3-phosphate <=> Glycerone phosphate (R01015, EC 5.3.1.1). Catalysed by triosephosphate isomerase (TIM): EG346_23820.
(5) D-Glyceraldehyde 3-phosphate + Glycerone phosphate <=> D-Fructose 1,6-bisphosphate. D-Fructose 1,6-bisphosphate <=> Glycerone phosphate + D-Glyceraldehyde 3-phosphate (R01068, EC 4.1.2.13). Catalysed by fructose-bisphosphate aldolase, class II: EG346_06195; fructose-bisphosphate aldolase, class I: EG346_07260.
(6) D-Fructose 1,6-bisphosphate <=> D-Fructose 6-phosphate. D-Fructose 1,6-bisphosphate + H2O <=> D-Fructose 6-phosphate + Orthophosphate (R00762, EC 3.1.3.11). Catalysed by fructose-1,6-bisphosphatase I: EG346_13270.
(7) D-Fructose 6-phosphate + D-Glyceraldehyde 3-phosphate <=> D-Erythrose 4-phosphate + D-Xylulose 5-phosphate. Reaction R01067 (EG346_01000, EG346_01005, tkt), as in step 8 of module M00004.
(8) D-Erythrose 4-phosphate + Glycerone phosphate <=> Sedoheptulose 1,7-bisphosphate. Sedoheptulose 1,7-bisphosphate <=> Glycerone phosphate + D-Erythrose 4-phosphate (R01829, EC 4.1.2.13). Catalysed by fructose-bisphosphate aldolase, class II: EG346_06195; fructose-bisphosphate aldolase, class I: EG346_07260.
(9) From the product of step 7: D-Erythrose 4-phosphate + D-Fructose 6-phosphate <=> Sedoheptulose 7-phosphate + D-Glyceraldehyde 3-phosphate. Reaction R08575 (fsa), as in step 7 of module M00004.
(10) From the product of step 8: Sedoheptulose 1,7-bisphosphate <=> Sedoheptulose 7-phosphate. Reaction R01845. No gene is listed for this step.
(11) Sedoheptulose 7-phosphate + D-Glyceraldehyde 3-phosphate <=> D-Ribose 5-phosphate + D-Xylulose 5-phosphate. Reaction R01641 (EG346_01000, EG346_01005, tkt), as in step 6 of module M00004.
(12) D-Ribose 5-phosphate <=> D-Ribulose 5-phosphate. Reaction R01056 (rpiB, EG346_19865), as in step 5 of module M00004.
(13) From the product of step 11: D-Xylulose 5-phosphate <=> D-Ribulose 5-phosphate. Reaction R01529 (EG346_20960), as in step 4 of module M00004.
(14) D-Ribulose 5-phosphate <=> D-Ribulose 1,5-bisphosphate. Reaction R01523. No gene is listed for this step.

[Reductive citrate cycle (Arnon-Buchanan cycle) (module M00173, partly present)]
(1) Acetyl-CoA <=> Pyruvate. Reaction R01196 or R10866. No gene is listed for this step.
(2) Pyruvate <=> Phosphoenolpyruvate. Reaction R00199 or R00206. No gene is listed for this step.
(3) Phosphoenolpyruvate <=> Oxaloacetate. Reaction R00345 (EG346_22385), as in step 1 of module M00168.
(4) Oxaloacetate <=> (S)-Malate. Reaction R00342 (EG346_12435), as in step 2 of module M00168.
(5) (S)-Malate <=> Fumarate. (S)-Malate <=> Fumarate + H2O (R01082, EC 4.2.1.2). Catalysed by fumarate hydratase, class I: EG346_07575; fumarate hydratase, class II: fumC (EG346_07570).
(6) Fumarate <=> Succinate. Quinone + Succinate <=> Hydroquinone + Fumarate (R02164, EC 1.3.5.1). Catalysed by succinate dehydrogenase flavoprotein subunit: EG346_09255, EG346_12400; succinate dehydrogenase iron-sulfur subunit: EG346_09260, EG346_12395.
(7) Succinate <=> Succinyl-CoA. ATP + Succinate + CoA <=> ADP + Orthophosphate + Succinyl-CoA (R00405, EC 6.2.1.5). Catalysed by succinyl-CoA synthetase alpha subunit: sucD (EG346_12005); succinyl-CoA synthetase beta subunit: EG346_10485.
(8) Succinyl-CoA <=> 2-Oxoglutarate. Reaction R01197. No gene is listed for this step.
(9) 2-Oxoglutarate <=> Isocitrate. Isocitrate + NADP+ <=> 2-Oxoglutarate + CO2 + NADPH + H+ (R00267, EC 1.1.1.42). Catalysed by isocitrate dehydrogenase: EG346_16470.
(10) Isocitrate <=> cis-Aconitate. Isocitrate <=> cis-Aconitate + H2O (R01900, EC 4.2.1.3). Catalysed by aconitate hydratase: EG346_07990; aconitate hydratase 2 / 2-methylisocitrate dehydratase: EG346_07995.
(11) cis-Aconitate <=> Citrate. Citrate <=> cis-Aconitate + H2O (R01325, EC 4.2.1.3). Catalysed by aconitate hydratase: EG346_07990; aconitate hydratase 2 / 2-methylisocitrate dehydratase: EG346_07995.
(12) Citrate <=> (3S)-Citryl-CoA. Reaction R01322. No gene is listed for this step.
(13) (3S)-Citryl-CoA <=> Oxaloacetate + Acetyl-CoA. Reaction R00354. No gene is listed for this step.

[Phenylacetate degradation, phenylaxetate => acetyl-CoA/succinyl-CoA (module M00878, partly present)]
(1) Phenylacetic acid <=> Phenylacetyl-CoA. ATP + Phenylacetic acid + CoA <=> AMP + Diphosphate + Phenylacetyl-CoA (R02539, EC 6.2.1.30). Catalysed by phenylacetate-CoA ligase: EG346_03240, EG346_08155.
(2) Phenylacetyl-CoA <=> 2-(1,2-Epoxy-1,2-dihydrophenyl)acetyl-CoA. Phenylacetyl-CoA + Oxygen + NADPH + H+ <=> 2-(1,2-Epoxy-1,2-dihydrophenyl)acetyl-CoA + H2O + NADP+ (R09838, EC 1.14.13.149). Catalysed by ring-1,2-phenylacetyl-CoA epoxidase subunit PaaA: EG346_03230; ring-1,2-phenylacetyl-CoA epoxidase subunit PaaC: paaI (EG346_03220); ring-1,2-phenylacetyl-CoA epoxidase subunit PaaD: paaJ (EG346_03215).
(3) 2-(1,2-Epoxy-1,2-dihydrophenyl)acetyl-CoA <=> 2-Oxepin-2(3H)-ylideneacetyl-CoA (R09837, EC 5.3.3.18). Catalysed by 2-(1,2-epoxy-1,2-dihydrophenyl)acetyl-CoA isomerase: EG346_03210.
(4) 2-Oxepin-2(3H)-ylideneacetyl-CoA <=> 3-Oxo-5,6-dehydrosuberyl-CoA semialdehyde. 2-Oxepin-2(3H)-ylideneacetyl-CoA + H2O <=> 3-Oxo-5,6-dehydrosuberyl-CoA semialdehyde (R09836, EC 3.3.2.12). Catalysed by oxepin-CoA hydrolase / 3-oxo-5,6-dehydrosuberyl-CoA semialdehyde dehydrogenase: paaZ (EG346_03175).
(5) 3-Oxo-5,6-dehydrosuberyl-CoA semialdehyde <=> 3-Oxo-5,6-dehydrosuberyl-CoA. 3-Oxo-5,6-dehydrosuberyl-CoA semialdehyde + NADP+ + H2O <=> 3-Oxo-5,6-dehydrosuberyl-CoA + NADPH + H+ (R09820, EC 1.2.1.91). Catalysed by oxepin-CoA hydrolase / 3-oxo-5,6-dehydrosuberyl-CoA semialdehyde dehydrogenase: paaZ.
(6) 3-Oxo-5,6-dehydrosuberyl-CoA <=> 5-Carboxy-2-pentenoyl-CoA. 3-Oxo-5,6-dehydrosuberyl-CoA + CoA <=> 5-Carboxy-2-pentenoyl-CoA + Acetyl-CoA (R09839, EC 2.3.1.223). Catalysed by 2-(1,2-epoxy-1,2-dihydrophenyl)acetyl-CoA isomerase: EG346_03210.
(7) 5-Carboxy-2-pentenoyl-CoA <=> (3S)-3-Hydroxyadipyl-CoA. Reaction R06942. No gene is listed for this step.
(8) (3S)-3-Hydroxyadipyl-CoA <=> 3-Oxoadipyl-CoA. (3S)-3-Hydroxyadipyl-CoA + NAD+ <=> 3-Oxoadipyl-CoA + NADH + H+ (R06941, EC 1.1.1.157). Catalysed by 3-hydroxybutyryl-CoA dehydrogenase: EG346_03205, EG346_16315.
(9) 3-Oxoadipyl-CoA <=> Succinyl-CoA. Succinyl-CoA + Acetyl-CoA <=> CoA + 3-Oxoadipyl-CoA (R00829, EC 2.3.1.16, 2.3.1.174). Catalysed by acetyl-CoA acyltransferase: EG346_20295; 3-oxoadipyl-CoA thiolase: pcaF (EG346_03190).

[Methylcitrate cycle (module M00982, partly present)]
(1) Oxaloacetate + Propanoyl-CoA <=> 2-Methylcitrate. Reaction R00931. No gene is listed for this step.
(2) 2-Methylcitrate <=> 2-Methyl-trans-aconitate. Reaction R11263. No gene is listed for this step.
(3) 2-Methyl-trans-aconitate <=> (Z)-But-2-ene-1,2,3-tricarboxylate. Reaction R11264. No gene is listed for this step.
(4) (Z)-But-2-ene-1,2,3-tricarboxylate <=> (2S,3R)-3-Hydroxybutane-1,2,3-tricarboxylate. (2S,3R)-3-Hydroxybutane-1,2,3-tricarboxylate <=> (Z)-But-2-ene-1,2,3-tricarboxylate + H2O (R04425, EC 4.2.1.99). Catalysed by aconitate hydratase 2 / 2-methylisocitrate dehydratase: EG346_07995.
(5) (2S,3R)-3-Hydroxybutane-1,2,3-tricarboxylate <=> Succinate. (2S,3R)-3-Hydroxybutane-1,2,3-tricarboxylate <=> Pyruvate + Succinate (R00409, EC 4.1.3.30). Catalysed by isocitrate/methylisocitrate lyase: aceA (EG346_11120).
(6) Succinate <=> Fumarate. Reaction R02164 (EG346_09255, EG346_12400, EG346_09260, EG346_12395), as in step 6 of module M00173.
(7) Fumarate <=> (S)-Malate. Reaction R01082 (EG346_07575, fumC), as in step 5 of module M00173.
(8) (S)-Malate <=> Oxaloacetate. Reaction R00342 (EG346_12435), as in step 2 of module M00168. Alternatively: (S)-Malate + Quinone <=> Oxaloacetate + Hydroquinone (R00361, EC 1.1.5.4). Catalysed by malate dehydrogenase (quinone): mqo (EG346_01560).

[Assimilatory sulfate reduction, sulfate => H2S (module M00176, partly present)]
(1) Sulfate <=> Adenylyl sulfate. ATP + Sulfate <=> Diphosphate + Adenylyl sulfate (R00529, EC 2.7.7.4). Catalysed by sulfate adenylyltransferase subunit 1: EG346_05995; sulfate adenylyltransferase subunit 2: cysD (EG346_06000).
(2) Adenylyl sulfate <=> 3'-Phosphoadenylyl sulfate. Reaction R00509. No gene is listed for this step.
(3) 3'-Phosphoadenylyl sulfate <=> Sulfite. Thioredoxin + 3'-Phosphoadenylyl sulfate <=> Thioredoxin disulfide + Sulfite + Adenosine 3',5'-bisphosphate (R02021, EC 1.8.4.8). Catalysed by phosphoadenosine phosphosulfate reductase: EG346_06005.
(4) Sulfite <=> Hydrogen sulfide. Hydrogen sulfide + 3 NADP+ + 3 H2O <=> Sulfite + 3 NADPH + 3 H+ (R00858, EC 1.8.1.2). Catalysed by sulfite reductase (NADPH) flavoprotein alpha-component: EG346_05975; sulfite reductase (NADPH) hemoprotein beta-component: EG346_05970.

[Further reactions]
  Acetyl-CoA <=> Malonyl-CoA. ATP + Acetyl-CoA + HCO3- <=> ADP + Orthophosphate + Malonyl-CoA (R00742, EC 6.4.1.2). Catalysed by acetyl-CoA carboxylase, biotin carboxylase subunit: accC (EG346_08875); acetyl-CoA carboxylase carboxyl transferase subunit alpha: EG346_08810; acetyl-CoA carboxylase carboxyl transferase subunit beta: accD (EG346_06200); acetyl-CoA carboxylase biotin carboxyl carrier protein: accB (EG346_08880).
  (S)-Methylmalonyl-CoA <=> (R)-Methylmalonyl-CoA. (R)-Methylmalonyl-CoA <=> (S)-Methylmalonyl-CoA (R02765, EC 5.1.99.1). Catalysed by methylmalonyl-CoA/ethylmalonyl-CoA epimerase: mce (EG346_02365).
  (R)-Methylmalonyl-CoA <=> Succinyl-CoA (R00833, EC 5.4.99.2). Catalysed by methylmalonyl-CoA mutase: EG346_07635, EG346_18280.
  (S)-3-Hydroxybutanoyl-CoA <=> Acetoacetyl-CoA. (S)-3-Hydroxybutanoyl-CoA + NAD+ <=> Acetoacetyl-CoA + NADH + H+ (R01975, EC 1.1.1.35). Catalysed by 3-hydroxyacyl-CoA dehydrogenase: EG346_20285.
  Acetoacetyl-CoA <=> Acetyl-CoA. 2 Acetyl-CoA <=> CoA + Acetoacetyl-CoA (R00238, EC 2.3.1.16, 2.3.1.9). Catalysed by acetyl-CoA C-acetyltransferase: EG346_05080, EG346_18370; acetyl-CoA acyltransferase: EG346_20295.
  (R)-3-Hydroxybutanoyl-CoA <=> Crotonoyl-CoA. (R)-3-Hydroxybutanoyl-CoA <=> Crotonoyl-CoA + H2O (R03027, EC 4.2.1.55). Catalysed by 3-hydroxybutyryl-CoA dehydratase: EG346_04540.
  (2S)-Ethylmalonyl-CoA <=> (2R)-Ethylmalonyl-CoA (R09979, EC 5.1.99.1). Catalysed by methylmalonyl-CoA/ethylmalonyl-CoA epimerase: mce.
  Oxaloacetate + Acetyl-CoA <=> Citrate. Citrate + CoA <=> Acetyl-CoA + H2O + Oxaloacetate (R00351, EC 2.3.3.1). Catalysed by citrate synthase: EG346_03715.
  Isocitrate <=> Oxalosuccinate. Isocitrate + NADP+ <=> Oxalosuccinate + NADPH + H+ (R01899, EC 1.1.1.42). Catalysed by isocitrate dehydrogenase: EG346_16470.
  Oxalosuccinate <=> 2-Oxoglutarate. Oxalosuccinate <=> 2-Oxoglutarate + CO2 (R00268, EC 1.1.1.42). Catalysed by isocitrate dehydrogenase: EG346_16470.
  2-Oxoglutarate <=> L-Glutamate. L-Glutamate + NADP+ + H2O <=> 2-Oxoglutarate + Ammonia + NADPH + H+ (R00248, EC 1.4.1.4). Catalysed by glutamate dehydrogenase (NADP+): EG346_05580.
  5-Oxopentanoate <=> Glutarate. 5-Oxopentanoate + NAD+ + H2O <=> Glutarate + NADH + H+ (R02401, EC 1.2.1.20). Catalysed by succinate-semialdehyde dehydrogenase / glutarate-semialdehyde dehydrogenase: EG346_09355.
  Glutaryl-CoA <=> Crotonoyl-CoA. Glutaryl-CoA + Electron-transferring flavoprotein <=> Crotonoyl-CoA + Reduced electron-transferring flavoprotein + CO2 (R02488, EC 1.3.8.6). Catalysed by glutaryl-CoA dehydrogenase: EG346_07770, EG346_20790.
  Glycine <=> L-Serine. 5,10-Methylenetetrahydrofolate + Glycine + H2O <=> Tetrahydrofolate + L-Serine (R00945, EC 2.1.2.1). Catalysed by glycine hydroxymethyltransferase: EG346_11835.
  Hydroxypyruvate <=> D-Glycerate. D-Glycerate + NAD+ <=> Hydroxypyruvate + NADH + H+ (R01388, EC 1.1.1.26). Catalysed by glyoxylate reductase: EG346_16340.
  2-Phospho-D-glycerate <=> Phosphoenolpyruvate. 2-Phospho-D-glycerate <=> Phosphoenolpyruvate + H2O (R00658, EC 4.2.1.11). Catalysed by enolase 1/2/3: EG346_03720.
  2-Hydroxy-6-ketononatrienedioate <=> 2-Hydroxy-2,4-pentadienoate. 2-Hydroxy-6-ketononatrienedioate + H2O <=> 2-Hydroxy-2,4-pentadienoate + Fumarate (R06789, EC 3.7.1.14). Catalysed by 2-hydroxy-6-oxonona-2,4-dienedioate hydrolase: EG346_06960.
  Coenzyme M 7-mercaptoheptanoylthreonine-phosphate heterodisulfide <=> Coenzyme B + Coenzyme M. Coenzyme M 7-mercaptoheptanoylthreonine-phosphate heterodisulfide + Dihydromethanophenazine <=> Coenzyme B + Coenzyme M + Methanophenazine (R04540, EC 1.8.98.1). Catalysed by heterodisulfide reductase subunit D: EG346_07810.
  Acetate <=> Acetyl-CoA. ATP + Acetate + CoA <=> AMP + Diphosphate + Acetyl-CoA (R00235, EC 6.2.1.1). Catalysed by acetyl-CoA synthetase: acs (EG346_22250).
  10-Formyltetrahydrofolate <=> 5,10-Methenyltetrahydrofolate. 5,10-Methenyltetrahydrofolate + H2O <=> 10-Formyltetrahydrofolate + H+ (R01655, EC 3.5.4.9). Catalysed by methylenetetrahydrofolate dehydrogenase (NADP+) / methenyltetrahydrofolate cyclohydrolase: EG346_07735.
  5,10-Methenyltetrahydrofolate <=> 5,10-Methylenetetrahydrofolate. 5,10-Methylenetetrahydrofolate + NADP+ <=> 5,10-Methenyltetrahydrofolate + NADPH (R01220, EC 1.5.1.5). Catalysed by methylenetetrahydrofolate dehydrogenase (NADP+) / methenyltetrahydrofolate cyclohydrolase: EG346_07735.
  5,10-Methylenetetrahydrofolate <=> 5-Methyltetrahydrofolate. 5-Methyltetrahydrofolate + NAD+ <=> 5,10-Methylenetetrahydrofolate + NADH + H+ (R07168, EC 1.5.1.54). Catalysed by methylenetetrahydrofolate reductase (NADH): metF (EG346_03495).
  (2R)-3-Sulfolactate <=> 3-Sulfopyruvate. (2R)-3-Sulfolactate + NAD+ <=> 3-Sulfopyruvate + NADH + H+ (R07136, EC 1.1.1.37). Catalysed by malate dehydrogenase: EG346_12435.
  L-Aspartate <=> 4-Phospho-L-aspartate. ATP + L-Aspartate <=> ADP + 4-Phospho-L-aspartate (R00480, EC 2.7.2.4). Catalysed by aspartate kinase: EG346_13265; bifunctional aspartokinase / homoserine dehydrogenase 1: EG346_03520, EG346_10680.
  4-Phospho-L-aspartate <=> L-Aspartate 4-semialdehyde. L-Aspartate 4-semialdehyde + Orthophosphate + NADP+ <=> 4-Phospho-L-aspartate + NADPH + H+ (R02291, EC 1.2.1.11). Catalysed by aspartate-semialdehyde dehydrogenase: EG346_04775.
  D-Fructose 6-phosphate <=> D-Fructose 1,6-bisphosphate. ATP + D-Fructose 6-phosphate <=> ADP + D-Fructose 1,6-bisphosphate (R00756, EC 2.7.1.11). Catalysed by 6-phosphofructokinase 1: pfkA (EG346_10430).
  Oxaloacetate <=> Phosphoenolpyruvate. ATP + Oxaloacetate <=> ADP + Phosphoenolpyruvate + CO2 (R00341, EC 4.1.1.49). Catalysed by phosphoenolpyruvate carboxykinase (ATP): pckA (EG346_04315).
